Cardiolipin Biosynthesis CL(16:0/i-18:0/i-19:0/i-21:0) (SMP0209015)

Organism: Homo sapiens
Category: Metabolite Pathway / Metabolic

Reactions among these elements
1. Dihydroxyacetone phosphate + NADH => Glycerol 3-phosphate + NAD; enzyme: Glycerol-3-phosphate dehydrogenase [NAD(+)], cytoplasmic (GPD1)

Proteins
Glycerol-3-phosphate dehydrogenase [NAD(+)], cytoplasmic (GPD1, P21695); 1-Acyl-sn-glycerol-3-phosphate acyltransferase epsilon (AGPAT5, Q9NUQ2); Phosphatidate cytidylyltransferase 2 (CDS2, O95674); CDP-diacylglycerol--glycerol-3-phosphate 3-phosphatidyltransferase, mitochondrial (PGS1, Q32NB8); Phosphatidylglycerophosphatase and protein-tyrosine phosphatase 1 (PTPMT1, Q8WUK0); Cardiolipin synthase (CRLS1, Q9UJA2); Glycerol-3-phosphate acyltransferase

Genes in the diagram
GPAM

Metabolites
CDP-DG(i-19:0/i-21:0); Coenzyme A; Cytidine monophosphate; Cytidine triphosphate; Dihydroxyacetone phosphate; Glycerol 3-phosphate; Hydrogen Ion; Isooctadecanoyl-CoA; LysoPA(16:0/0:0); NAD; NADH; PG(16:0/16:0); Phosphate; Pyrophosphate; Water

Summary
Cardiolipin (CL) is an important component of the inner mitochondrial membrane where it constitutes about 20% of the total lipid composition. It is essential for the optimal function of numerous enzymes that are involved in mitochondrial energy metabolism (Wikipedia). Cardiolipin biosynthesis occurs mainly in the mitochondria, but there also exists an alternative synthesis route for CDP-diacylglycerol that takes place in the endoplasmic reticulum. This second route may supplement this pathway. All membrane-localized enzymes are coloured dark green in the image. First, dihydroxyacetone phosphate (or glycerone phosphate) from glycolysis is used by the cytosolic enzyme glycerol-3-phosphate dehydrogenase [NAD(+)] to synthesize sn-glycerol 3-phosphate. Second, the mitochondrial outer membrane enzyme glycerol-3-phosphate acyltransferase esterifies an acyl-group to the sn-1 position of sn-glycerol 3-phosphate to form 1-acyl-sn-glycerol 3-phosphate (lysophosphatidic acid or LPA). Third, the enzyme 1-acyl-sn-glycerol-3-phosphate acyltransferase converts LPA into phosphatidic acid (PA or 1,2-diacyl-sn-glycerol 3-phosphate) by esterifying an acyl-group to the sn-2 position of the glycerol backbone. PA is then transferred to the inner mitochondrial membrane to continue cardiolipin synthesis. Fourth, magnesium-dependent phosphatidate cytidylyltransferase catalyzes the conversion of PA into CDP-diacylglycerol. Fifth, CDP-diacylglycerol--glycerol-3-phosphate 3-phosphatidyltransferase synthesizes phosphatidylglycerophosphate (PGP). Sixth, phosphatidylglycerophosphatase and protein-tyrosine phosphatase dephosphorylates PGP to form phosphatidylglycerol (PG). Last, cardiolipin synthase catalyzes the synthesis of cardiolipin by transferring a phosphatidyl group from a second CDP-diacylglycerol to PG. It requires a divalent metal cation cofactor.

References
PMID 16678169, PMID 21173190, PMID 22409430, PMID 16460752, PMID 24549054, PMID 7772607, PMID 14702039, PMID 17974005